Model Exported from COBRA Toolbox (emilpaulitz/PCM): MetaCyc:2-carboxy-1,4-naphthoquinol biosynthesis
Organism: an organism or community that the file does not name
11 reactions and 2 genes.

1. chorismate hydroxymutase (R01717_EXP_1)
   2 H+, proton + Chorismate → Isochorismate  (chloroplast)
   Genes: ATYo_0_1G27780

2. chorismate hydroxymutase (reversible) (R01717_REV_EXP_1)
   Isochorismate → 2 H+, proton + Chorismate  (chloroplast)
   Genes: ATYo_0_1G27780

3. chorismate hydroxymutase (R01717_EXP_2)
   2 H+, proton + Chorismate → Isochorismate  (chloroplast)
   Genes: ATYo_0_1G67110

4. chorismate hydroxymutase (reversible) (R01717_REV_EXP_2)
   Isochorismate → 2 H+, proton + Chorismate  (chloroplast)
   Genes: ATYo_0_1G67110

5. O-succinylbenzoate:CoA ligase (AMP-forming) (R04030)
   Adenosine 5-triphosphate + 3 H+, proton + 2-Succinylbenzoate + CoA → Adenosine 5-monophosphate + Diphosphate, Pyrophosphate + 2-Succinylbenzoyl-CoA  (chloroplast)
   Note: Imported from aragem model, gpr from Uniprot

6. 4-(2-carboxyphenyl)-4-oxobutanoyl-CoA dehydratase (cyclizing) (R07263)
   2-Succinylbenzoyl-CoA → H2O, water + 1,4-Dihydroxy-2-naphthoyl-CoA  (chloroplast)
   Note: Evidence and GPR from Uniprot or BRENDA

7. 1,4-dihydroxy-2-naphthoyl-CoA hydrolase (R07262)
   H2O, water + 1,4-Dihydroxy-2-naphthoyl-CoA → 4 H+, proton + 1,4-Dihydroxy-2-naphthoate + CoA  (chloroplast)

8. 1,4-dihydroxy-2-naphthoyl-CoA hydrolase (reversible) (R07262_REV)
   4 H+, proton + 1,4-Dihydroxy-2-naphthoate + CoA → H2O, water + 1,4-Dihydroxy-2-naphthoyl-CoA  (chloroplast)

9. 2-succinyl-5-enolpyruvyl-6-hydroxy-3-cyclohexene-1-carboxylate synthase (R08165)
   alpha-Ketoglutarate, 2-Oxoglutarate + 2 H+, proton + Isochorismate → 2-Succinyl-5-enolpyruvyl-6-hydroxy-3-cyclohexene-1-carboxylate + CO2, carbon dioxide  (chloroplast)
   Note: Imported from aragem model, gpr from Uniprot

10. 2-succinyl-6-hydroxy-2,4-cyclohexadiene-1-carboxylate synthase (R08166)
   2-Succinyl-5-enolpyruvyl-6-hydroxy-3-cyclohexene-1-carboxylate → Pyruvate + H+, proton + (1R,6R)-6-Hydroxy-2-succinylcyclohexa-2,4-diene-1-carboxylate  (chloroplast)
   Note: Imported from aragem model, gpr from Uniprot

11. (1R,6R)-6-hydroxy-2-succinylcyclohexa-2,4-diene-1-carboxylate hydrolyase (2-succinylbenzoate-forming) (R04031)
   (1R,6R)-6-Hydroxy-2-succinylcyclohexa-2,4-diene-1-carboxylate → H2O, water + 2-Succinylbenzoate  (chloroplast)
   Note: Imported from aragem model, gpr from Uniprot

Genes: ATYo_0_1G27780, ATYo_0_1G67110